# Phenylalanine metabolism - Azospirillum sp. B510
KEGG pathway azl00360
Organism: Azospirillum sp. B510 (Prokaryotes > Bacteria > Alphaproteobacteria > Azospirillum)
Projected from a reference pathway through KEGG orthologs, so not all of it need apply to this organism.
Class: Metabolism > Amino acid metabolism

Phenylacetate degradation, phenylaxetate => acetyl-CoA/succinyl-CoA (module M00878, partly present)
(1) Phenylacetic acid => Phenylacetyl-CoA. ATP + Phenylacetic acid + CoA <=> AMP + Diphosphate + Phenylacetyl-CoA (R02539, EC 6.2.1.30). Catalysed by phenylacetate-CoA ligase: paaK (AZL_a00840), paaK (AZL_d01530).
(2) Phenylacetyl-CoA => 2-(1,2-Epoxy-1,2-dihydrophenyl)acetyl-CoA. Phenylacetyl-CoA + Oxygen + NADPH + H+ <=> 2-(1,2-Epoxy-1,2-dihydrophenyl)acetyl-CoA + H2O + NADP+ (R09838, EC 1.14.13.149). Catalysed by ring-1,2-phenylacetyl-CoA epoxidase subunit PaaA: paaA (AZL_d01620); ring-1,2-phenylacetyl-CoA epoxidase subunit PaaB: paaB (AZL_d01610); ring-1,2-phenylacetyl-CoA epoxidase subunit PaaC: paaC (AZL_d01600); ring-1,2-phenylacetyl-CoA epoxidase subunit PaaD: paaD (AZL_d01590); ring-1,2-phenylacetyl-CoA epoxidase subunit PaaE: paaE (AZL_d01580).
(3) 2-(1,2-Epoxy-1,2-dihydrophenyl)acetyl-CoA <=> 2-Oxepin-2(3H)-ylideneacetyl-CoA (R09837, EC 5.3.3.18). Catalysed by 2-(1,2-epoxy-1,2-dihydrophenyl)acetyl-CoA isomerase: paaG (AZL_b02140), paaG (AZL_d01560).
(4) 2-Oxepin-2(3H)-ylideneacetyl-CoA => 3-Oxo-5,6-dehydrosuberyl-CoA semialdehyde. Reaction R09836. No gene is listed for this step.
(5) 3-Oxo-5,6-dehydrosuberyl-CoA semialdehyde => 3-Oxo-5,6-dehydrosuberyl-CoA. Reaction R09820. No gene is listed for this step.
(6) 3-Oxo-5,6-dehydrosuberyl-CoA => 5-Carboxy-2-pentenoyl-CoA. 3-Oxo-5,6-dehydrosuberyl-CoA + CoA <=> 5-Carboxy-2-pentenoyl-CoA + Acetyl-CoA (R09839, EC 2.3.1.223). Catalysed by 2-(1,2-epoxy-1,2-dihydrophenyl)acetyl-CoA isomerase: paaG.
(7) 5-Carboxy-2-pentenoyl-CoA => (3S)-3-Hydroxyadipyl-CoA. 5-Carboxy-2-pentenoyl-CoA + H2O <=> (3S)-3-Hydroxyadipyl-CoA (R06942, EC 4.2.1.17). Catalysed by enoyl-CoA hydratase: paaG (AZL_026710).
(8) (3S)-3-Hydroxyadipyl-CoA => 3-Oxoadipyl-CoA. (3S)-3-Hydroxyadipyl-CoA + NAD+ <=> 3-Oxoadipyl-CoA + NADH + H+ (R06941, EC 1.1.1.157). Catalysed by 3-hydroxybutyryl-CoA dehydrogenase: paaH (AZL_d01550), paaH (AZL_e01580), paaH (AZL_e03340).
(9) 3-Oxoadipyl-CoA => Succinyl-CoA. Reaction R00829. No gene is listed for this step.

Further reactions
trans-Cinnamate => cis-3-(3-Carboxyethenyl)-3,5-cyclohexadiene-1,2-diol. trans-Cinnamate + Oxygen + NADH + H+ <=> cis-3-(3-Carboxyethenyl)-3,5-cyclohexadiene-1,2-diol + NAD+ (R06783, EC 1.14.12.19). Catalysed by 3-phenylpropionate/trans-cinnamate dioxygenase ferredoxin reductase component: hcaD (AZL_a06740), AZL_a09220, AZL_b01740.
trans-3-Hydroxycinnamate => trans-2,3-Dihydroxycinnamate. trans-3-Hydroxycinnamate + Oxygen + NADH + H+ <=> trans-2,3-Dihydroxycinnamate + H2O + NAD+ (R06787, EC 1.14.13.127). Catalysed by 3-(3-hydroxy-phenyl)propionate hydroxylase: mhpA (AZL_024700).
2-Hydroxy-2,4-pentadienoate => 4-Hydroxy-2-oxopentanoate. 2-Hydroxy-2,4-pentadienoate + H2O <=> 4-Hydroxy-2-oxopentanoate (R02601, EC 4.2.1.80). Catalysed by 2-keto-4-pentenoate hydratase: AZL_e01850.
3-(3-Hydroxyphenyl)propanoic acid => 3-(2,3-Dihydroxyphenyl)propanoate. 3-(3-Hydroxyphenyl)propanoic acid + Oxygen + NADH + H+ <=> 3-(2,3-Dihydroxyphenyl)propanoate + H2O + NAD+ (R06786, EC 1.14.13.127). Catalysed by 3-(3-hydroxy-phenyl)propionate hydroxylase: mhpA.
Phenylpropanoate => cis-3-(Carboxy-ethyl)-3,5-cyclo-hexadiene-1,2-diol. Phenylpropanoate + Oxygen + NADH + H+ <=> cis-3-(Carboxy-ethyl)-3,5-cyclo-hexadiene-1,2-diol + NAD+ (R06782, EC 1.14.12.19). Catalysed by 3-phenylpropionate/trans-cinnamate dioxygenase ferredoxin reductase component: hcaD, AZL_a09220, AZL_b01740.
Phenylacetyl-CoA => Phenylacetic acid. Phenylacetyl-CoA + H2O <=> Phenylacetic acid + CoA (R09840, EC 3.1.2.-). Catalysed by acyl-CoA thioesterase: paaI (AZL_d01540).
Phenyllactate <=> Phenylpyruvate. Phenyllactate + NAD+ <=> Phenylpyruvate + NADH + H+ (R01370, EC 1.1.1.237). Catalysed by hydroxycarboxylate dehydrogenase B: AZL_a00760, AZL_a06180.
Phenylpyruvate <=> L-Phenylalanine. L-Phenylalanine + 2-Oxoglutarate <=> Phenylpyruvate + L-Glutamate (R00694, EC 2.6.1.1, 2.6.1.57, 2.6.1.9). Catalysed by aspartate aminotransferase: aspB (AZL_001910); histidinol-phosphate aminotransferase: hisC (AZL_012940), hisC (AZL_a03920); aromatic-amino-acid transaminase: aspC (AZL_c02140).
D-Phenylalanine => Phenylpyruvate. D-Phenylalanine + H2O + Quinone <=> Phenylpyruvate + Ammonia + Hydroquinone (R01374, EC 1.4.5.1). Catalysed by D-amino-acid dehydrogenase: dadA (AZL_a09630), dadA (AZL_e03880).
Phenylpyruvate => 2-Hydroxyphenylacetate. Phenylpyruvate + Oxygen <=> 2-Hydroxyphenylacetate + CO2 (R01372, EC 1.13.11.27). Catalysed by 4-hydroxyphenylpyruvate dioxygenase: AZL_d02430.
Phenylacetaldehyde <=> Phenylacetic acid. Phenylacetaldehyde + NAD+ + H2O <=> Phenylacetic acid + NADH + H+ (R02536, EC 1.2.1.39). Catalysed by phenylacetaldehyde dehydrogenase: AZL_a08940.
D-Phenylalanine <=> Phenylpyruvate. D-Phenylalanine + 2-Oxoglutarate <=> Phenylpyruvate + D-Glutamate (R01582, EC 2.6.1.21). Catalysed by D-alanine transaminase: dat (AZL_a08320).
2-Phenylacetamide => Phenylacetic acid. 2-Phenylacetamide + H2O <=> Phenylacetic acid + Ammonia (R02540, EC 3.5.1.4). Catalysed by amidase: amiE (AZL_027310), AZL_a09000, amiE (AZL_b03580), AZL_b04220, gatA (AZL_e02390).
Phenethylamine <=> Phenylacetaldehyde. Phenethylamine + Oxygen + H2O <=> Phenylacetaldehyde + Ammonia + Hydrogen peroxide (R02613, EC 1.4.3.4). Catalysed by monoamine oxidase: AZL_b03560.
Phenyllactate <=> Phenylpyruvate. Phenyllactate + NADP+ <=> Phenylpyruvate + NADPH + H+ (R01371, EC 1.1.1.237). Catalysed by hydroxycarboxylate dehydrogenase B: AZL_a00760, AZL_a06180.
Phenylethyl alcohol <=> Phenylacetaldehyde. Phenylethyl alcohol + NAD+ <=> Phenylacetaldehyde + NADH + H+ (R02611, EC 1.1.1.90). Catalysed by aryl-alcohol dehydrogenase: AZL_c01090.

Compounds on the reference map, across all species
Pyruvate; Acetyl-CoA; Succinate; L-Phenylalanine; L-Tyrosine; Acetaldehyde; Succinyl-CoA; Fumarate; Phenylpyruvate; trans-Cinnamate; Benzoyl-CoA; Phenylacetyl-CoA; 2-Hydroxy-2,4-pentadienoate; Phenylacetaldehyde; 4-Hydroxyphenylacetate; 3-(2-Hydroxyphenyl)propanoate; trans-2-Hydroxycinnamate; alpha-Oxo-benzeneacetic acid; 3-Oxoadipyl-CoA; D-Phenylalanine; 2-Phenylacetamide; 2-Hydroxy-3-phenylpropenoate; N-Acetyl-L-phenylalanine; 4-Hydroxy-2-oxopentanoate; 3-(2,3-Dihydroxyphenyl)propanoate; Phenylacetylglutamine; 2-Hydroxy-6-oxonona-2,4-diene-1,9-dioate; Phenethylamine; 3-Hydroxyphenylacetate; Phenylacetylglycine; Phenyllactate; Phenylpropanoate; 2-Hydroxyphenylacetate; Phenylethyl alcohol; 2,6-Dihydroxyphenylacetate; Phenylacetic acid; 3-(3-Hydroxyphenyl)propanoic acid; cis-3-(Carboxy-ethyl)-3,5-cyclo-hexadiene-1,2-diol; trans-3-Hydroxycinnamate; cis-3-(3-Carboxyethenyl)-3,5-cyclohexadiene-1,2-diol; trans-2,3-Dihydroxycinnamate; 2-Hydroxy-6-ketononatrienedioate; 5-Carboxy-2-pentenoyl-CoA; (3S)-3-Hydroxyadipyl-CoA; Phenylglyoxylyl-CoA; 3-Oxo-5,6-dehydrosuberyl-CoA; 3-Oxo-5,6-dehydrosuberyl-CoA semialdehyde; 2-Oxepin-2(3H)-ylideneacetyl-CoA; 2-(1,2-Epoxy-1,2-dihydrophenyl)acetyl-CoA; Polyporic acid; Ascocorynin

Related pathways
Glycolysis / Gluconeogenesis; Citrate cycle (TCA cycle); Tyrosine metabolism; Benzoate degradation; Phenylalanine, tyrosine and tryptophan biosynthesis; Styrene degradation
